Phenylpropanoid biosynthesis in Helicobacter pylori Hp M4
Subsystem of AGORA2 Helicobacter pylori Hp M4, a genome-scale metabolic model of Helicobacter pylori Hp M4, version 2.01. It holds 4 reactions and 2 genes.
Reactions are grouped by the subsystem they have in other AGORA2 strains.

reaction | equation | compartment | EC | gene rule | PMID
Coniferyl aldehyde:NADP oxidoreductase | Coniferaldehyde + H2O + NADP+ <-> Ferulate + 2 H+ + NADPH | cytoplasm | - | WP_000418394.1 or DV52_RS02070 | -
Coniferyl aldehyde:NAD oxidoreductase | Coniferaldehyde + H2O + NAD+ <-> Ferulate + 2 H+ + NADH | cytoplasm | - | WP_000418394.1 or DV52_RS02070 | -
sinapoyl aldehyde:NADP oxidoreductase | H2O + NADP+ + Sinapaldehyde <-> 2 H+ + NADPH + Sinapate | cytoplasm | - | WP_000418394.1 or DV52_RS02070 | -
sinapoyl aldehyde:NAD oxidoreductase | H2O + NAD+ + Sinapaldehyde <-> 2 H+ + NADH + Sinapate | cytoplasm | - | WP_000418394.1 or DV52_RS02070 | -